Methane metabolism in Escherichia coli EC4402
Subsystem of AGORA2 Escherichia coli EC4402, a genome-scale metabolic model of Escherichia coli EC4402, version 2.01. It holds 5 reactions and 6 genes.

- D-arabino-6-Phospho-hex-3-ulose ⇌ D-Fructose 6-phosphate in the cytosol. 6-phospho-3-hexuloisomerase (EC 5.3.1.27), encoded by WP_001149589.1 or ECEC4402_RS24075.
- alpha,beta-Dihydroxyethyl-ThDP + formaldehyde ⇌ glycerone + H+ + Thiamine diphosphate in the cytosol. alpha,beta-Dihydroxyethyl-TPP:formaldehyde glycolaldehydetransferase, encoded by WP_000006821.1.
- formaldehyde + D-xylulose 5-phosphate(2-) ⇌ glycerone + Glyceraldehyde 3-phosphate in the cytosol. D-Xylulose-5-phosphate:formaldehyde glycolaldehydetransferase, encoded by WP_000006821.1.
- hydroxymethylglutathione + NAD+ ⇌ S-formylglutathionate(1-) + H+ + NADH in the cytosol. formaldehyde dehydrogenase (EC 1.1.1, 1.1.1.284), encoded by ECEC4402_RS02825 or WP_000842102.1.
- S-(hydroxymethyl)glutathione(1-) + NADP+ ⇌ S-formylglutathionate(1-) + H+ + NADPH in the cytosol. S-(hydroxymethyl)glutathione:NADP+ oxidoreductase (EC 1.1.1.284), encoded by WP_000646142.1 or (WP_000842102.1 or ECEC4402_RS02825).

Genes: WP_001149589.1, ECEC4402_RS24075, WP_000006821.1, ECEC4402_RS02825, WP_000842102.1, WP_000646142.1